P3_C2 (Mvgnu/glyclact): Purine and Pyrimidine Biosynthesis
Organism: an organism or community that the file does not name
23 reactions and 31 genes.
The model file names no subsystems; reactions are grouped by the subsystem or pathway that their identifiers have in BiGG, VMH, KEGG or MetaCyc, so a group may be only a fragment of its pathway.

1. Adenylosuccinate synthase (ADSS), EC 6.3.4.4
   L-Aspartate + GTP + IMP -> N6-(1,2-Dicarboxyethyl)-AMP + GDP + 2 H+ + Phosphate  (cytosol)
   Genes: JDLLKACB_02909

2. Adenylsuccinate lyase (ADSL1r), EC 4.3.2.2
   N6-(1,2-Dicarboxyethyl)-AMP <-> AMP + Fumarate  (cytosol)
   Genes: JDLLKACB_03394

3. Adenylosuccinate lyase (ADSL2r), EC 4.3.2.2
   (S)-2-[5-Amino-1-(5-phospho-D-ribosyl)imidazole-4-carboxamido]succinate <-> 5-Amino-1-(5-Phospho-D-ribosyl)imidazole-4-carboxamide + Fumarate  (cytosol)
   Genes: JDLLKACB_03394

4. Phosphoribosylaminoimidazolecarboxamide formyltransferase (AICART), EC 2.1.2.3
   10-Formyltetrahydrofolate + 5-Amino-1-(5-Phospho-D-ribosyl)imidazole-4-carboxamide <-> 5-Formamido-1-(5-phospho-D-ribosyl)imidazole-4-carboxamide + 5,6,7,8-Tetrahydrofolate  (cytosol)
   Genes: JDLLKACB_02479

5. IMP cyclohydrolase (IMPC), EC 2.1.2.3, 3.5.4.10
   H2O + IMP <-> 5-Formamido-1-(5-phospho-D-ribosyl)imidazole-4-carboxamide  (cytosol)
   Genes: JDLLKACB_02479

6. Phosphoribosylglycinamide formyltransferase (GARFT), EC 2.1.2.2
   10-Formyltetrahydrofolate + N1-(5-Phospho-D-ribosyl)glycinamide <-> N2-Formyl-N1-(5-phospho-D-ribosyl)glycinamide + H+ + 5,6,7,8-Tetrahydrofolate  (cytosol)
   Genes: JDLLKACB_02478

7. Phosphoribosylformylglycinamidine synthase (PRFGS), EC 6.3.5.3
   ATP + N2-Formyl-N1-(5-phospho-D-ribosyl)glycinamide + L-Glutamine + H2O -> ADP + 2-(Formamido)-N1-(5-phospho-D-ribosyl)acetamidine + L-Glutamate + 2 H+ + Phosphate  (cytosol)
   Genes: JDLLKACB_03134 or (JDLLKACB_03133 and JDLLKACB_03656)

8. Phosphoribosylaminoimidazole synthase (PRAIS), EC 6.3.3.1
   ATP + 2-(Formamido)-N1-(5-phospho-D-ribosyl)acetamidine -> ADP + 5-amino-1-(5-phospho-D-ribosyl)imidazole + H+ + Phosphate  (cytosol)
   Genes: JDLLKACB_03175

9. Aspartate carbamoyltransferase (ASPCT), EC 2.1.3.2
   L-Aspartate + Carbamoyl phosphate -> N-Carbamoyl-L-aspartate + H+ + Phosphate  (cytosol)
   Genes: JDLLKACB_01481

10. Dihydroorotase (DHORTS), EC 3.5.2.3
   (S)-Dihydroorotate + H2O <-> N-Carbamoyl-L-aspartate + H+  (cytosol)
   Genes: JDLLKACB_00171 or JDLLKACB_00517 or JDLLKACB_01482

11. CTP synthase (glutamine) (CTPS2), EC 6.3.4.2
   ATP + L-Glutamine + H2O + UTP -> ADP + CTP + L-Glutamate + 2 H+ + Phosphate  (cytosol)
   Genes: JDLLKACB_01058

12. Dihydoorotic acid dehydrogenase (quinone8) (DHORD2)
   (S)-Dihydroorotate + Ubiquinone-8 -> Orotate + Ubiquinol-8  (cytosol)
   Genes: JDLLKACB_01141

13. Orotate phosphoribosyltransferase (ORPT), EC 2.4.2.10
   Orotidine 5'-phosphate + Diphosphate <-> Orotate + 5-Phospho-alpha-D-ribose 1-diphosphate  (cytosol)
   Genes: JDLLKACB_03253

14. Glutamine phosphoribosyldiphosphate amidotransferase (GLUPRT), EC 2.4.2.14
   L-Glutamine + H2O + 5-Phospho-alpha-D-ribose 1-diphosphate -> L-Glutamate + Diphosphate + 5-Phospho-beta-D-ribosylamine  (cytosol)
   Genes: JDLLKACB_03176

15. Phosphoribosylglycinamide synthase (PRAGSr), EC 6.3.4.13
   ATP + Glycine + 5-Phospho-beta-D-ribosylamine <-> ADP + N1-(5-Phospho-D-ribosyl)glycinamide + H+ + Phosphate  (cytosol)
   Genes: JDLLKACB_03163

16. GAR transformylase-T (GART), EC 2.1.2.-
   ATP + Formate + N1-(5-Phospho-D-ribosyl)glycinamide -> ADP + N2-Formyl-N1-(5-phospho-D-ribosyl)glycinamide + H+ + Phosphate  (cytosol)

17. Dihydoorotic acid dehydrogenase  irreversible (DHORDi), EC 1.3.99.11
   (S)-Dihydroorotate + O2 -> Hydrogen peroxide + Orotate  (cytosol)
   Genes: JDLLKACB_01141

18. IMP dehydrogenase (IMPD), EC 1.1.1.205
   H2O + IMP + NAD+ -> H+ + NADH + Xanthosine 5'-phosphate  (cytosol)
   Genes: JDLLKACB_00523 or JDLLKACB_00656 or JDLLKACB_02444 or (JDLLKACB_01987 and JDLLKACB_02431 and JDLLKACB_02444)

19. GMP synthase (GMPS2), EC 6.3.5.2
   ATP + L-Glutamine + H2O + Xanthosine 5'-phosphate -> AMP + L-Glutamate + GMP + 2 H+ + Diphosphate  (cytosol)
   Genes: JDLLKACB_00713 or JDLLKACB_02449

20. Guanylate kinase  GMPdATP (GK2), EC 2.7.4.8
   DATP + GMP <-> DADP + GDP  (cytosol)

21. Orotidine-5'-phosphate decarboxylase (OMPDC), EC 4.1.1.23
   H+ + Orotidine 5'-phosphate -> CO2 + UMP  (cytosol)
   Genes: JDLLKACB_01486

22. Phosphoribosylaminoimidazolesuccinocarboxamide synthase (PRASCSi), EC 6.3.2.6
   5-amino-1-(5-phospho-D-ribosyl)imidazole-4-carboxylate + L-Aspartate + ATP -> (S)-2-[5-Amino-1-(5-phospho-D-ribosyl)imidazole-4-carboxamido]succinate + ADP + H+ + Phosphate  (cytosol)
   Genes: JDLLKACB_03151

23. YUMP synthetase (YUMPS)
   Alpha-D-Ribose 5-phosphate + Uracil <-> H2O + Pseudouridine 5 phosphate  (cytosol)
   Genes: JDLLKACB_00151 or JDLLKACB_01843 or JDLLKACB_03732 or (JDLLKACB_01064 and JDLLKACB_01133)

Genes: JDLLKACB_03394, JDLLKACB_02909, JDLLKACB_02479, JDLLKACB_01481, JDLLKACB_01058, JDLLKACB_01141, JDLLKACB_00171, JDLLKACB_00517, JDLLKACB_01482, JDLLKACB_02478, JDLLKACB_03176, JDLLKACB_00713, JDLLKACB_02449, JDLLKACB_00523, JDLLKACB_00656, JDLLKACB_02444, JDLLKACB_01987, JDLLKACB_02431, JDLLKACB_01486, JDLLKACB_03253, JDLLKACB_03163, JDLLKACB_03175, JDLLKACB_03151, JDLLKACB_03134, JDLLKACB_03133, JDLLKACB_03656, JDLLKACB_00151, JDLLKACB_01843, JDLLKACB_03732, JDLLKACB_01064, JDLLKACB_01133